SRR9274659.asm1 (Gibbons-Lab/2021_microbiome_course_data): Nucleotides
Organism: an organism or community that the file does not name
7 reactions and 6 genes.
The model file names no subsystems; reactions are grouped by the subsystem or pathway that their identifiers have in BiGG, VMH, KEGG or MetaCyc, so a group may be only a fragment of its pathway.

reaction | equation | compartment | EC | gene rule | PMID
Adenylate kinase (d form) | DAMP + DATP <=> 2 DADP | cytosol | - | k141_29_119 | -
3'-Phospho-5'-adenylyl sulfate 3'-phosphohydrolase | H2O + 3'-Phosphoadenylyl sulfate => Adenosine 5'-phosphosulfate + Phosphate | cytosol | 3.1.3.7 | k141_21_298 | -
Adenylate kinase | CMP + CTP <=> 2 CDP | cytosol | - | k141_29_119 | -
Adenylate kinase | CTP + DCMP <=> CDP + DCDP | cytosol | - | k141_29_119 | -
Nucleoside-diphosphatase (dUDP) | DUDP + H2O => DUMP + H+ + Phosphate | cytosol | 3.6.1.23 | k141_17_296 | -
Nucleoside-diphosphate kinase (ATP dIDP) | ATP + DIDP; 2'-deoxyinosine-5'-diphosphate(3-) <=> ADP + DITP(4-) | cytosol | 2.7.4.6 | k141_29_119 | -
Sulfate adenylyltransferase | ATP + H+ + Sulfate => Adenosine 5'-phosphosulfate + Diphosphate | cytosol | 2.7.7.4 | k141_21_300 or (k141_21_301 and k141_21_302) | -

Genes: k141_29_119, k141_21_298, k141_17_296, k141_21_300, k141_21_301, k141_21_302